Cardiolipin Biosynthesis CL(i-13:0/i-15:0/i-21:0/a-17:0)[rac] (PW537961)

Organism: Mus musculus
Category: Metabolic
Propagated by homology from PW449542

Description
Cardiolipin (CL) is an important component of the inner mitochondrial membrane where it constitutes about 20% of the total lipid composition. It is essential for the optimal function of numerous enzymes that are involved in mitochondrial energy metabolism (Wikipedia). Cardiolipin biosynthesis occurs mainly in the mitochondria, but there also exists an alternative synthesis route for CDP-diacylglycerol that takes place in the endoplasmic reticulum. This second route may supplement this pathway. All membrane-localized enzymes are coloured dark green in the image. First, dihydroxyacetone phosphate (or glycerone phosphate) from glycolysis is used by the cytosolic enzyme glycerol-3-phosphate dehydrogenase [NAD(+)] to synthesize sn-glycerol 3-phosphate. Second, the mitochondrial outer membrane enzyme glycerol-3-phosphate acyltransferase esterifies an acyl-group to the sn-1 position of sn-glycerol 3-phosphate to form 1-acyl-sn-glycerol 3-phosphate (lysophosphatidic acid or LPA). Third, the enzyme 1-acyl-sn-glycerol-3-phosphate acyltransferase converts LPA into phosphatidic acid (PA or 1,2-diacyl-sn-glycerol 3-phosphate) by esterifying an acyl-group to the sn-2 position of the glycerol backbone. PA is then transferred to the inner mitochondrial membrane to continue cardiolipin synthesis. Fourth, magnesium-dependent phosphatidate cytidylyltransferase catalyzes the conversion of PA into CDP-diacylglycerol. Fifth, CDP-diacylglycerol--glycerol-3-phosphate 3-phosphatidyltransferase synthesizes phosphatidylglycerophosphate (PGP). Sixth, phosphatidylglycerophosphatase and protein-tyrosine phosphatase dephosphorylates PGP to form phosphatidylglycerol (PG). Last, cardiolipin synthase catalyzes the synthesis of cardiolipin by transferring a phosphatidyl group from a second CDP-diacylglycerol to PG. It requires a divalent metal cation cofactor.

Reactions among these elements
1. Dihydroxyacetone phosphate + NADH => Glycerol 3-phosphate + NAD; enzyme: Glycerol-3-phosphate dehydrogenase [NAD(+)], cytoplasmic (Gpd1)
2. Isotridecanoyl-CoA + Glycerol 3-phosphate => Coenzyme A + LysoPA(i-13:0/0:0); enzyme: Glycerol-3-phosphate acyltransferase
3. LysoPA(i-13:0/0:0) + Isopentadecanoyl-CoA => PA(i-13:0/i-15:0) + Coenzyme A; enzyme: 1-Acyl-sn-glycerol-3-phosphate acyltransferase epsilon
4. Cytidine triphosphate + PA(i-13:0/i-15:0) => Pyrophosphate + CDP-DG(i-13:0/i-15:0); enzyme: Phosphatidate cytidylyltransferase 2
5. CDP-DG(i-13:0/i-15:0) + Glycerol 3-phosphate => PGP(i-13:0/i-15:0) + Cytidine monophosphate; enzyme: CDP-diacylglycerol--glycerol-3-phosphate 3-phosphatidyltransferase, mitochondrial

Proteins
Glycerol-3-phosphate dehydrogenase [NAD(+)], cytoplasmic (Gpd1, P13707); Glycerol-3-phosphate dehydrogenase [NAD(+)], cytoplasmic (Gpd1, Q5DTS5); 1-Acyl-sn-glycerol-3-phosphate acyltransferase epsilon (Agpat5, Q9D1E8); 1-acyl-sn-glycerol-3-phosphate acyltransferase epsilon (Agpat5, Q8CGN6); Phosphatidate cytidylyltransferase 2 (Cds2, Q99L43); Phosphatidate cytidylyltransferase 2 (Cds2, Q6NSU1); CDP-diacylglycerol--glycerol-3-phosphate 3-phosphatidyltransferase, mitochondrial (Pgs1, Q8BHF7); CDP-diacylglycerol--glycerol-3-phosphate 3-phosphatidyltransferase, mitochondrial (Pgs1, Q8R4R7); Phosphatidylglycerophosphatase and protein-tyrosine phosphatase 1 (Ptpmt1, Q66GT5); Phosphatidylglycerophosphatase and protein-tyrosine phosphatase 1 (Ptpmt1, Q9D622); Glycerol-3-phosphate acyltransferase; Cardiolipin synthase

Genes in the diagram
Gpam, Crls1

Metabolites
CDP-DG(i-13:0/i-15:0); CDP-DG(i-21:0/a-17:0); Coenzyme A; Cytidine monophosphate; Cytidine triphosphate; Dihydroxyacetone phosphate; Glycerol 3-phosphate; Hydrogen Ion; Isopentadecanoyl-CoA; Isotridecanoyl-CoA; LysoPA(i-13:0/0:0); NAD; NADH; PA(i-13:0/i-15:0); PG(16:0/16:0); PGP(i-13:0/i-15:0); Phosphate; Pyrophosphate; Water